Pathway: Fatty acid metabolism - Hymenobacter sp. DG25A
KEGG pathway hye01212
Organism: Hymenobacter sp. DG25A (Prokaryotes > Bacteria > Bacteroidota > Hymenobacter)
The steps and any description are KEGG's general ones. This genome's genes are matched to them by orthology.
Class: Pathway map

[Fatty acid biosynthesis, elongation (module M00083, complete in this genome)]
Step 1: Acetyl-[acyl-carrier protein] + Malonyl-[acyl-carrier protein] => Acetoacetyl-[acp]. Acetyl-[acyl-carrier protein] + Malonyl-[acyl-carrier protein] <=> Acetoacetyl-[acp] + CO2 + Acyl-carrier protein (R04355, EC 2.3.1.179). Catalysed by 3-oxoacyl-[acyl-carrier-protein] synthase II: AM218_10660.
Step 2: Acetoacetyl-[acp] => (3R)-3-Hydroxybutanoyl-[acyl-carrier protein]. (3R)-3-Hydroxybutanoyl-[acyl-carrier protein] + NADP+ <=> Acetoacetyl-[acp] + NADPH + H+ (R04533, EC 1.1.1.100). Catalysed by 3-oxoacyl-[acyl-carrier protein] reductase: AM218_08135, AM218_09675, AM218_13465.
Step 3: (3R)-3-Hydroxybutanoyl-[acyl-carrier protein] => But-2-enoyl-[acyl-carrier protein]. (3R)-3-Hydroxybutanoyl-[acyl-carrier protein] <=> But-2-enoyl-[acyl-carrier protein] + H2O (R04428, EC 4.2.1.59). Catalysed by UDP-3-O-[3-hydroxymyristoyl] N-acetylglucosamine deacetylase / 3-hydroxyacyl-[acyl-carrier-protein] dehydratase: AM218_07150.
Step 4: But-2-enoyl-[acyl-carrier protein] => Butyryl-[acp]. Butyryl-[acp] + NAD+ <=> But-2-enoyl-[acyl-carrier protein] + NADH + H+ (R04429, EC 1.3.1.9). Catalysed by enoyl-[acyl-carrier protein] reductase I: AM218_10275. Alternatively: Butyryl-[acp] + NADP+ <=> But-2-enoyl-[acyl-carrier protein] + NADPH + H+ (R04430, EC 1.3.1.10). Catalysed by enoyl-[acyl-carrier protein] reductase I: AM218_10275.
Step 5: Butyryl-[acp] + Malonyl-[acyl-carrier protein] => 3-Oxohexanoyl-[acp]. Butyryl-[acp] + Malonyl-[acyl-carrier protein] <=> 3-Oxohexanoyl-[acp] + CO2 + Acyl-carrier protein (R04952, EC 2.3.1.179). Catalysed by 3-oxoacyl-[acyl-carrier-protein] synthase II: AM218_10660.
Step 6: 3-Oxohexanoyl-[acp] => (3R)-3-Hydroxyhexanoyl-[acyl-carrier protein]. (3R)-3-Hydroxyhexanoyl-[acyl-carrier protein] + NADP+ <=> 3-Oxohexanoyl-[acp] + NADPH + H+ (R04953, EC 1.1.1.100). Catalysed by 3-oxoacyl-[acyl-carrier protein] reductase: AM218_08135, AM218_09675, AM218_13465.
Step 7: (3R)-3-Hydroxyhexanoyl-[acyl-carrier protein] => trans-Hex-2-enoyl-[acp]. (3R)-3-Hydroxyhexanoyl-[acyl-carrier protein] <=> trans-Hex-2-enoyl-[acp] + H2O (R04954, EC 4.2.1.59). Catalysed by UDP-3-O-[3-hydroxymyristoyl] N-acetylglucosamine deacetylase / 3-hydroxyacyl-[acyl-carrier-protein] dehydratase: AM218_07150.
Step 8: trans-Hex-2-enoyl-[acp] => Hexanoyl-[acp]. Hexanoyl-[acp] + NAD+ <=> trans-Hex-2-enoyl-[acp] + NADH + H+ (R04955, EC 1.3.1.9). Catalysed by enoyl-[acyl-carrier protein] reductase I: AM218_10275. Alternatively: Hexanoyl-[acp] + NADP+ <=> trans-Hex-2-enoyl-[acp] + NADPH + H+ (R04956, EC 1.3.1.10). Catalysed by enoyl-[acyl-carrier protein] reductase I: AM218_10275.
Step 9: Hexanoyl-[acp] + Malonyl-[acyl-carrier protein] => 3-Oxooctanoyl-[acp]. Hexanoyl-[acp] + Malonyl-[acyl-carrier protein] <=> 3-Oxooctanoyl-[acp] + CO2 + Acyl-carrier protein (R04957, EC 2.3.1.179). Catalysed by 3-oxoacyl-[acyl-carrier-protein] synthase II: AM218_10660.
Step 10: 3-Oxooctanoyl-[acp] => (3R)-3-Hydroxyoctanoyl-[acyl-carrier protein]. (3R)-3-Hydroxyoctanoyl-[acyl-carrier protein] + NADP+ <=> 3-Oxooctanoyl-[acp] + NADPH + H+ (R04536, EC 1.1.1.100). Catalysed by 3-oxoacyl-[acyl-carrier protein] reductase: AM218_08135, AM218_09675, AM218_13465.
Step 11: (3R)-3-Hydroxyoctanoyl-[acyl-carrier protein] => trans-Oct-2-enoyl-[acp]. (3R)-3-Hydroxyoctanoyl-[acyl-carrier protein] <=> trans-Oct-2-enoyl-[acp] + H2O (R04537, EC 4.2.1.59). Catalysed by UDP-3-O-[3-hydroxymyristoyl] N-acetylglucosamine deacetylase / 3-hydroxyacyl-[acyl-carrier-protein] dehydratase: AM218_07150.
Step 12: trans-Oct-2-enoyl-[acp] => Octanoyl-[acp]. Octanoyl-[acp] + NAD+ <=> trans-Oct-2-enoyl-[acp] + NADH + H+ (R04958, EC 1.3.1.9). Catalysed by enoyl-[acyl-carrier protein] reductase I: AM218_10275. Alternatively: Octanoyl-[acp] + NADP+ <=> trans-Oct-2-enoyl-[acp] + NADPH + H+ (R04959, EC 1.3.1.10). Catalysed by enoyl-[acyl-carrier protein] reductase I: AM218_10275.
Step 13: Octanoyl-[acp] + Malonyl-[acyl-carrier protein] => 3-Oxodecanoyl-[acp]. Octanoyl-[acp] + Malonyl-[acyl-carrier protein] <=> 3-Oxodecanoyl-[acp] + CO2 + Acyl-carrier protein (R04960, EC 2.3.1.179). Catalysed by 3-oxoacyl-[acyl-carrier-protein] synthase II: AM218_10660.
Step 14: 3-Oxodecanoyl-[acp] => (3R)-3-Hydroxydecanoyl-[acyl-carrier protein]. (3R)-3-Hydroxydecanoyl-[acyl-carrier protein] + NADP+ <=> 3-Oxodecanoyl-[acp] + NADPH (R04534, EC 1.1.1.100). Catalysed by 3-oxoacyl-[acyl-carrier protein] reductase: AM218_08135, AM218_09675, AM218_13465.
Step 15: (3R)-3-Hydroxydecanoyl-[acyl-carrier protein] => trans-Dec-2-enoyl-[acp]. (3R)-3-Hydroxydecanoyl-[acyl-carrier protein] <=> trans-Dec-2-enoyl-[acp] + H2O (R04535, EC 4.2.1.59). Catalysed by UDP-3-O-[3-hydroxymyristoyl] N-acetylglucosamine deacetylase / 3-hydroxyacyl-[acyl-carrier-protein] dehydratase: AM218_07150.
Step 16: trans-Dec-2-enoyl-[acp] => Decanoyl-[acp]. Decanoyl-[acp] + NAD+ <=> trans-Dec-2-enoyl-[acp] + NADH + H+ (R04961, EC 1.3.1.9). Catalysed by enoyl-[acyl-carrier protein] reductase I: AM218_10275. Alternatively: Decanoyl-[acp] + NADP+ <=> trans-Dec-2-enoyl-[acp] + NADPH + H+ (R04962, EC 1.3.1.10). Catalysed by enoyl-[acyl-carrier protein] reductase I: AM218_10275.
Step 17: Decanoyl-[acp] + Malonyl-[acyl-carrier protein] => 3-Oxododecanoyl-[acp]. Decanoyl-[acp] + Malonyl-[acyl-carrier protein] <=> 3-Oxododecanoyl-[acp] + CO2 + Acyl-carrier protein (R04963, EC 2.3.1.179). Catalysed by 3-oxoacyl-[acyl-carrier-protein] synthase II: AM218_10660.
Step 18: 3-Oxododecanoyl-[acp] => (3R)-3-Hydroxydodecanoyl-[acyl-carrier protein]. (3R)-3-Hydroxydodecanoyl-[acyl-carrier protein] + NADP+ <=> 3-Oxododecanoyl-[acp] + NADPH + H+ (R04964, EC 1.1.1.100). Catalysed by 3-oxoacyl-[acyl-carrier protein] reductase: AM218_08135, AM218_09675, AM218_13465.
Step 19: (3R)-3-Hydroxydodecanoyl-[acyl-carrier protein] => trans-Dodec-2-enoyl-[acp]. (3R)-3-Hydroxydodecanoyl-[acyl-carrier protein] <=> trans-Dodec-2-enoyl-[acp] + H2O (R04965, EC 4.2.1.59). Catalysed by UDP-3-O-[3-hydroxymyristoyl] N-acetylglucosamine deacetylase / 3-hydroxyacyl-[acyl-carrier-protein] dehydratase: AM218_07150.
Step 20: trans-Dodec-2-enoyl-[acp] => Dodecanoyl-[acyl-carrier protein]. Dodecanoyl-[acyl-carrier protein] + NAD+ <=> trans-Dodec-2-enoyl-[acp] + NADH + H+ (R04724, EC 1.3.1.9). Catalysed by enoyl-[acyl-carrier protein] reductase I: AM218_10275. Alternatively: Dodecanoyl-[acyl-carrier protein] + NADP+ <=> trans-Dodec-2-enoyl-[acp] + NADPH + H+ (R04725, EC 1.3.1.10). Catalysed by enoyl-[acyl-carrier protein] reductase I: AM218_10275.
Step 21: Dodecanoyl-[acyl-carrier protein] + Malonyl-[acyl-carrier protein] => 3-Oxotetradecanoyl-[acp]. Dodecanoyl-[acyl-carrier protein] + Malonyl-[acyl-carrier protein] <=> 3-Oxotetradecanoyl-[acp] + CO2 + Acyl-carrier protein (R04726, EC 2.3.1.179). Catalysed by 3-oxoacyl-[acyl-carrier-protein] synthase II: AM218_10660.
Step 22: 3-Oxotetradecanoyl-[acp] => (3R)-3-Hydroxytetradecanoyl-[acyl-carrier protein]. (3R)-3-Hydroxytetradecanoyl-[acyl-carrier protein] + NADP+ <=> 3-Oxotetradecanoyl-[acp] + NADPH + H+ (R04566, EC 1.1.1.100). Catalysed by 3-oxoacyl-[acyl-carrier protein] reductase: AM218_08135, AM218_09675, AM218_13465.
Step 23: (3R)-3-Hydroxytetradecanoyl-[acyl-carrier protein] => trans-Tetradec-2-enoyl-[acp]. (3R)-3-Hydroxytetradecanoyl-[acyl-carrier protein] <=> trans-Tetradec-2-enoyl-[acp] + H2O (R04568, EC 4.2.1.59). Catalysed by UDP-3-O-[3-hydroxymyristoyl] N-acetylglucosamine deacetylase / 3-hydroxyacyl-[acyl-carrier-protein] dehydratase: AM218_07150.
Step 24: trans-Tetradec-2-enoyl-[acp] => Tetradecanoyl-[acp]. Tetradecanoyl-[acp] + NAD+ <=> trans-Tetradec-2-enoyl-[acp] + NADH + H+ (R04966, EC 1.3.1.9). Catalysed by enoyl-[acyl-carrier protein] reductase I: AM218_10275. Alternatively: Tetradecanoyl-[acp] + NADP+ <=> trans-Tetradec-2-enoyl-[acp] + NADPH + H+ (R04967, EC 1.3.1.10). Catalysed by enoyl-[acyl-carrier protein] reductase I: AM218_10275.
Step 25: Tetradecanoyl-[acp] + Malonyl-[acyl-carrier protein] => 3-Oxohexadecanoyl-[acp]. Tetradecanoyl-[acp] + Malonyl-[acyl-carrier protein] <=> 3-Oxohexadecanoyl-[acp] + CO2 + Acyl-carrier protein (R04968, EC 2.3.1.179). Catalysed by 3-oxoacyl-[acyl-carrier-protein] synthase II: AM218_10660.
Step 26: 3-Oxohexadecanoyl-[acp] => (3R)-3-Hydroxypalmitoyl-[acyl-carrier protein]. (3R)-3-Hydroxypalmitoyl-[acyl-carrier protein] + NADP+ <=> 3-Oxohexadecanoyl-[acp] + NADPH + H+ (R04543, EC 1.1.1.100). Catalysed by 3-oxoacyl-[acyl-carrier protein] reductase: AM218_08135, AM218_09675, AM218_13465.
Step 27: (3R)-3-Hydroxypalmitoyl-[acyl-carrier protein] => trans-Hexadec-2-enoyl-[acp]. (3R)-3-Hydroxypalmitoyl-[acyl-carrier protein] <=> trans-Hexadec-2-enoyl-[acp] + H2O (R04544, EC 4.2.1.59). Catalysed by UDP-3-O-[3-hydroxymyristoyl] N-acetylglucosamine deacetylase / 3-hydroxyacyl-[acyl-carrier-protein] dehydratase: AM218_07150.
Step 28: trans-Hexadec-2-enoyl-[acp] => Hexadecanoyl-[acp]. Hexadecanoyl-[acp] + NAD+ <=> trans-Hexadec-2-enoyl-[acp] + NADH + H+ (R04969, EC 1.3.1.9). Catalysed by enoyl-[acyl-carrier protein] reductase I: AM218_10275. Alternatively: Hexadecanoyl-[acp] + NADP+ <=> trans-Hexadec-2-enoyl-[acp] + NADPH + H+ (R04970, EC 1.3.1.10). Catalysed by enoyl-[acyl-carrier protein] reductase I: AM218_10275.

[Fatty acid biosynthesis, initiation (module M00082, complete in this genome)]
Step 1: Acetyl-CoA => Malonyl-CoA. ATP + Acetyl-CoA + HCO3- <=> ADP + Orthophosphate + Malonyl-CoA (R00742, EC 6.4.1.2). Catalysed by acetyl-CoA carboxylase, biotin carboxylase subunit: AM218_05180, AM218_06395; acetyl-CoA carboxylase carboxyl transferase subunit alpha: AM218_05595; acetyl-CoA carboxylase carboxyl transferase subunit beta: AM218_01825; acetyl-CoA carboxylase biotin carboxyl carrier protein: AM218_05185.
Step 2: Malonyl-CoA => Malonyl-[acyl-carrier protein]. Malonyl-CoA + Acyl-carrier protein <=> CoA + Malonyl-[acyl-carrier protein] (R01626, EC 2.3.1.39). Catalysed by [acyl-carrier-protein] S-malonyltransferase: AM218_09230.
Step 3: From the substrate of step 1: Acetyl-CoA => Acetyl-[acyl-carrier protein]. Reaction R01624. No gene is listed for this step.
Step 4: Acetyl-[acyl-carrier protein] + Malonyl-[acyl-carrier protein] => Acetoacetyl-[acp]. Reaction R04355 (AM218_10660), as in step 1 of module M00083.
  Alternative to steps 3-4: Acetyl-CoA + Malonyl-[acyl-carrier protein] => Acetoacetyl-[acp]. Acetyl-CoA + Malonyl-[acyl-carrier protein] <=> Acetoacetyl-[acp] + CoA + CO2 (R10707, EC 2.3.1.180). Catalysed by 3-oxoacyl-[acyl-carrier-protein] synthase III: AM218_01180, AM218_05195, AM218_06655, AM218_13110.

[beta-Oxidation (module M00087, partly present)]
Step 1: Palmitoyl-CoA => trans-Hexadec-2-enoyl-CoA. Reaction R01279. No gene is listed for this step.
Step 2: trans-Hexadec-2-enoyl-CoA <=> (S)-3-Hydroxyhexadecanoyl-CoA. (S)-3-Hydroxyhexadecanoyl-CoA <=> trans-Hexadec-2-enoyl-CoA + H2O (R04738, EC 4.2.1.17). Catalysed by enoyl-CoA hydratase: AM218_07355.
Step 3: (S)-3-Hydroxyhexadecanoyl-CoA <=> 3-Oxopalmitoyl-CoA. (S)-3-Hydroxyhexadecanoyl-CoA + NAD+ <=> 3-Oxopalmitoyl-CoA + NADH + H+ (R04737, EC 1.1.1.35). Catalysed by 3-hydroxyacyl-CoA dehydrogenase: AM218_12360.
Step 4: 3-Oxopalmitoyl-CoA <=> Tetradecanoyl-CoA + Acetyl-CoA. Tetradecanoyl-CoA + Acetyl-CoA <=> CoA + 3-Oxopalmitoyl-CoA (R03991, EC 2.3.1.16). Catalysed by acetyl-CoA acyltransferase: AM218_12355.
Step 5: Tetradecanoyl-CoA => trans-Tetradec-2-enoyl-CoA. Reaction R03990. No gene is listed for this step.
Step 6: trans-Tetradec-2-enoyl-CoA <=> (S)-3-Hydroxytetradecanoyl-CoA. (S)-3-Hydroxytetradecanoyl-CoA <=> trans-Tetradec-2-enoyl-CoA + H2O (R04740, EC 4.2.1.17). Catalysed by enoyl-CoA hydratase: AM218_07355.
Step 7: (S)-3-Hydroxytetradecanoyl-CoA <=> 3-Oxotetradecanoyl-CoA. (S)-3-Hydroxytetradecanoyl-CoA + NAD+ <=> 3-Oxotetradecanoyl-CoA + NADH (R04739, EC 1.1.1.35). Catalysed by 3-hydroxyacyl-CoA dehydrogenase: AM218_12360.
Step 8: 3-Oxotetradecanoyl-CoA <=> Lauroyl-CoA + Acetyl-CoA. Lauroyl-CoA + Acetyl-CoA <=> CoA + 3-Oxotetradecanoyl-CoA (R03858, EC 2.3.1.16). Catalysed by acetyl-CoA acyltransferase: AM218_12355.
Step 9: Lauroyl-CoA => 2-trans-Dodecenoyl-CoA. Reaction R03857. No gene is listed for this step.
Step 10: 2-trans-Dodecenoyl-CoA <=> (S)-3-Hydroxydodecanoyl-CoA. (S)-3-Hydroxydodecanoyl-CoA <=> 2-trans-Dodecenoyl-CoA + H2O (R04170, EC 4.2.1.17). Catalysed by enoyl-CoA hydratase: AM218_07355.
Step 11: (S)-3-Hydroxydodecanoyl-CoA <=> 3-Oxododecanoyl-CoA. (S)-3-Hydroxydodecanoyl-CoA + NAD+ <=> 3-Oxododecanoyl-CoA + NADH + H+ (R04741, EC 1.1.1.35). Catalysed by 3-hydroxyacyl-CoA dehydrogenase: AM218_12360.
Step 12: 3-Oxododecanoyl-CoA <=> Decanoyl-CoA + Acetyl-CoA. Decanoyl-CoA + Acetyl-CoA <=> CoA + 3-Oxododecanoyl-CoA (R04742, EC 2.3.1.16). Catalysed by acetyl-CoA acyltransferase: AM218_12355.
Step 13: Decanoyl-CoA => trans-Dec-2-enoyl-CoA. Reaction R04754. No gene is listed for this step.
Step 14: trans-Dec-2-enoyl-CoA <=> (S)-Hydroxydecanoyl-CoA. (S)-Hydroxydecanoyl-CoA <=> trans-Dec-2-enoyl-CoA + H2O (R04744, EC 4.2.1.17). Catalysed by enoyl-CoA hydratase: AM218_07355.
Step 15: (S)-Hydroxydecanoyl-CoA <=> 3-Oxodecanoyl-CoA. (S)-Hydroxydecanoyl-CoA + NAD+ <=> 3-Oxodecanoyl-CoA + NADH + H+ (R04743, EC 1.1.1.35). Catalysed by 3-hydroxyacyl-CoA dehydrogenase: AM218_12360.
Step 16: 3-Oxodecanoyl-CoA <=> Octanoyl-CoA + Acetyl-CoA. Octanoyl-CoA + Acetyl-CoA <=> CoA + 3-Oxodecanoyl-CoA (R03778, EC 2.3.1.16). Catalysed by acetyl-CoA acyltransferase: AM218_12355.
Step 17: Octanoyl-CoA => trans-Oct-2-enoyl-CoA. Reaction R03777. No gene is listed for this step.
Step 18: trans-Oct-2-enoyl-CoA <=> (S)-3-Hydroxyoctanoyl-CoA. (S)-3-Hydroxyoctanoyl-CoA <=> trans-Oct-2-enoyl-CoA + H2O (R04746, EC 4.2.1.17). Catalysed by enoyl-CoA hydratase: AM218_07355.
Step 19: (S)-3-Hydroxyoctanoyl-CoA <=> 3-Oxooctanoyl-CoA. (S)-3-Hydroxyoctanoyl-CoA + NAD+ <=> 3-Oxooctanoyl-CoA + NADH + H+ (R04745, EC 1.1.1.35). Catalysed by 3-hydroxyacyl-CoA dehydrogenase: AM218_12360.
Step 20: 3-Oxooctanoyl-CoA <=> Hexanoyl-CoA + Acetyl-CoA. Hexanoyl-CoA + Acetyl-CoA <=> CoA + 3-Oxooctanoyl-CoA (R04747, EC 2.3.1.16). Catalysed by acetyl-CoA acyltransferase: AM218_12355.
Step 21: Hexanoyl-CoA => trans-Hex-2-enoyl-CoA. Reaction R04751. No gene is listed for this step.
Step 22: trans-Hex-2-enoyl-CoA <=> (S)-Hydroxyhexanoyl-CoA. (S)-Hydroxyhexanoyl-CoA <=> trans-Hex-2-enoyl-CoA + H2O (R04749, EC 4.2.1.17). Catalysed by enoyl-CoA hydratase: AM218_07355.
Step 23: (S)-Hydroxyhexanoyl-CoA <=> 3-Oxohexanoyl-CoA. (S)-Hydroxyhexanoyl-CoA + NAD+ <=> 3-Oxohexanoyl-CoA + NADH + H+ (R04748, EC 1.1.1.35). Catalysed by 3-hydroxyacyl-CoA dehydrogenase: AM218_12360.
Step 24: 3-Oxohexanoyl-CoA <=> Butanoyl-CoA + Acetyl-CoA. Acetyl-CoA + Butanoyl-CoA <=> CoA + 3-Oxohexanoyl-CoA (R01177, EC 2.3.1.16, 2.3.1.9). Catalysed by acetyl-CoA C-acetyltransferase: AM218_07680; acetyl-CoA acyltransferase: AM218_12355.
Step 25: Butanoyl-CoA <=> Crotonoyl-CoA. Reaction R01175. No gene is listed for this step.
Step 26: Crotonoyl-CoA <=> (S)-3-Hydroxybutanoyl-CoA. (S)-3-Hydroxybutanoyl-CoA <=> Crotonoyl-CoA + H2O (R03026, EC 4.2.1.17). Catalysed by enoyl-CoA hydratase: AM218_07355.
Step 27: (S)-3-Hydroxybutanoyl-CoA <=> Acetoacetyl-CoA. (S)-3-Hydroxybutanoyl-CoA + NAD+ <=> Acetoacetyl-CoA + NADH + H+ (R01975, EC 1.1.1.35). Catalysed by 3-hydroxyacyl-CoA dehydrogenase: AM218_12360.
Step 28: Acetoacetyl-CoA <=> Acetyl-CoA. 2 Acetyl-CoA <=> CoA + Acetoacetyl-CoA (R00238, EC 2.3.1.16, 2.3.1.9). Catalysed by acetyl-CoA C-acetyltransferase: AM218_07680; acetyl-CoA acyltransferase: AM218_12355.

[Further reactions]
  Hexadecanoic acid => Palmitoyl-CoA. ATP + Hexadecanoic acid + CoA <=> AMP + Palmitoyl-CoA + Diphosphate (R01280, EC 6.2.1.3). Catalysed by long-chain-fatty-acid---CoA ligase: AM218_08910, AM218_12370.
  Hexadecanoyl-[acp] => 3-Oxostearoyl-[acp]. Hexadecanoyl-[acp] + Malonyl-[acyl-carrier protein] <=> 3-Oxostearoyl-[acp] + Acyl-carrier protein + CO2 (R07762, EC 2.3.1.179). Catalysed by 3-oxoacyl-[acyl-carrier-protein] synthase II: AM218_10660.
  3-Oxostearoyl-[acp] => (3R)-3-Hydroxyoctadecanoyl-[acyl-carrier protein]. 3-Oxostearoyl-[acp] + NADPH + H+ <=> (3R)-3-Hydroxyoctadecanoyl-[acyl-carrier protein] + NADP+ (R07763, EC 1.1.1.100). Catalysed by 3-oxoacyl-[acyl-carrier protein] reductase: AM218_08135, AM218_09675, AM218_13465.
  (2E)-Octadecenoyl-[acp] => Octadecanoyl-[acyl-carrier protein]. (2E)-Octadecenoyl-[acp] + NADH + H+ <=> Octadecanoyl-[acyl-carrier protein] + NAD+ (R07765, EC 1.3.1.9). Catalysed by enoyl-[acyl-carrier protein] reductase I: AM218_10275.
  Links Octadecanoyl-[acyl-carrier protein] and Oleoyl-[acyl-carrier protein]. Octadecanoyl-[acyl-carrier protein] + 2 Reduced ferredoxin + Oxygen + 2 H+ <=> Oleoyl-[acyl-carrier protein] + 2 Oxidized ferredoxin + 2 H2O (R03370, EC 1.14.19.2). Catalysed by acyl-[acyl-carrier protein] desaturase: AM218_07425.
  Links Stearoyl-CoA and Oleoyl-CoA. Stearoyl-CoA + 2 Ferrocytochrome b5 + Oxygen + 2 H+ <=> Oleoyl-CoA + 2 Ferricytochrome b5 + 2 H2O (R02222, EC 1.14.19.1). Catalysed by stearoyl-CoA desaturase (Delta-9 desaturase): AM218_02075.

[Modules complete in this genome]
  beta-Oxidation, acyl-CoA synthesis (M00086)
  Fatty acid biosynthesis, initiation (M00082)
  Fatty acid biosynthesis, elongation (M00083)
